Transport in Gardnerella vaginalis
Subsystem of 2702.172 (emmamglass/Gardnerella_Pangenome), a genome-scale metabolic model of Gardnerella vaginalis. It holds 39 reactions.
The model file names no subsystems; reactions are grouped by the subsystem or pathway that their identifiers have in BiGG, VMH, KEGG or MetaCyc, so a group may be only a fragment of its pathway.

- 3 Phosphate [extracellular] + 14 H+ [extracellular] + 3 ADP [cytosol] <=> 3 H2O [cytosol] + 3 ATP [cytosol] + 11 H+ [cytosol]. Light_rxn_2, no gene assigned.
- 2 Na+ [extracellular] + 3 H+ [extracellular] <=> 2 Na+ [cytosol] + 3 H+ [cytosol]. sodium proton antiporter (H:NA is 1.5), no gene assigned.
- 4MOP [extracellular] <=> 4MOP [cytosol]. rxn11318, no gene assigned.
- Ubiquinone-8 [extracellular] <=> Ubiquinone-8 [cytosol]. -, no gene assigned.
- TPP [extracellular] <=> TPP [cytosol]. Thiamine Diphosphate Transport (Plastidial Membrane), no gene assigned.
- methymenaquinol 7 [extracellular] + Manganese(IV) oxide [extracellular] + 2 H+ [extracellular] <=> Mn2+ [cytosol] + methylmenaquinone 7 [cytosol] + 2 H2O [cytosol]. Manganese oxide reductase, no gene assigned.
- Mn2+ [extracellular] + H+ [extracellular] <=> Mn2+ [cytosol] + H+ [cytosol]. manganese transport in via proton symport (EC 2.A.55.-.-), no gene assigned.
- Tetrathionate [extracellular] + methymenaquinol 7 [extracellular] <=> 2 H2S2O3 [cytosol] + methylmenaquinone 7 [cytosol]. Tetrathionate Reductase, no gene assigned.
- methymenaquinol 7 [extracellular] + 2 Co3+ [extracellular] <=> 2 H+ [cytosol] + 2 Co2+ [cytosol] + methylmenaquinone 7 [cytosol]. Co(III) Reductase: S. oneidensis, no gene assigned.
- Co2+ [extracellular] <=> Co2+ [cytosol]. cobalt (Co+2) transport via diffusion (extracellular to periplasm), no gene assigned.
- Dethiobiotin [extracellular] <=> Dethiobiotin [cytosol]. Transport of dethiobiotin, mitochondrial, no gene assigned.
- 10 NADH [cytosol] + 45 H+ [extracellular] + 10 Ubiquinone-8 [extracellular] <=> 10 Ubiquinol-8 [cytosol] + 10 NAD [cytosol] + 35 H+ [cytosol]. NADH dehydrogenase (ubiquinone-8 & 3.5 protons), no gene assigned.
- K+ [extracellular] + 2 H+ [extracellular] <=> 2 H+ [cytosol] + K+ [cytosol]. electrogenic potassium:proton antiport, no gene assigned.
- Squalene 2,3-oxide [extracellular] <=> Squalene 2,3-oxide [cytosol]. Squalene-2,3-epoxide endoplamic reticular transport, no gene assigned.
- Ca2+ [extracellular] + H+ [extracellular] <=> Ca2+ [cytosol] + H+ [cytosol]. calcium transport in/out via proton antiporter (EC 2.A.19.-.-), no gene assigned.
- 3MOP [extracellular] <=> 3MOP [cytosol]. 3Mop Reversible Trasport, no gene assigned.
- Phosphate [extracellular] <=> ATP [cytosol] + ADP [cytosol] + Phosphate [cytosol]. ADP:ATP exchange, no gene assigned.
- FADH2 [extracellular] <=> FADH2 [cytosol]. Intracellular_FADH2_transport, no gene assigned.
- 2 H+ [extracellular] + 2 L-Histidine [extracellular] <=> 2 H+ [cytosol] + 2 L-Histidine [cytosol]. Cotransport of L-histidine and H+, no gene assigned.
- Histidine [extracellular] + H+ [extracellular] <=> H+ [cytosol] + L-Histidine [cytosol]. rxn11327, no gene assigned.
- 2 H+ [extracellular] + Mg [extracellular] <=> 2 H+ [cytosol] + Mg [cytosol]. magnesium (Mg+2) transport in/out via proton antiport (periplasm), no gene assigned.
- L-Proline [extracellular] + Na+ [extracellular] <=> L-Proline [cytosol] + Na+ [cytosol]. Na+/Proline-L Symporter, no gene assigned.
- 2 L-Methionine [extracellular] + 2 H+ [extracellular] <=> 2 L-Methionine [cytosol] + 2 H+ [cytosol]. Cotransport of L-methionine and H+, no gene assigned.
- 2 Glycine [extracellular] + 2 H+ [extracellular] <=> 2 Glycine [cytosol] + 2 H+ [cytosol]. Cotransport of L-glycine and H+, no gene assigned.
- L-Isoleucine [extracellular] + Na+ [extracellular] <=> L-Isoleucine [cytosol] + Na+ [cytosol]. L-Isoleucine Transport In Via Sodium Symport, no gene assigned.
- L-Arginine [extracellular] + L-Glutamine [extracellular] <=> L-Arginine [cytosol] + L-Glutamine [cytosol]. sodium independent glutamine/arginine exchange, no gene assigned.
- H+ [extracellular] + L-Asparagine [extracellular] <=> H+ [cytosol] + L-Asparagine [cytosol]. Trans-Rxnbwi-115637.Ce.Maizeexp.Asn_Asn, no gene assigned.
- 2 H+ [extracellular] + 2 L-Leucine [extracellular] <=> 2 H+ [cytosol] + 2 L-Leucine [cytosol]. Cotransport of L-leucine and H+, no gene assigned.
- L-Glutamate [extracellular] + L-Aspartate [extracellular] <=> L-Glutamate [cytosol] + L-Aspartate [cytosol]. aspartate-glutamate peroxisomal shuttle, no gene assigned.
- L-Lysine [extracellular] <=> L-Lysine [cytosol]. L-lysine transport via diffusion (extracellular to periplasm), no gene assigned.
- L-Tryptophan [extracellular] <=> L-Tryptophan [cytosol]. tryptophan uptake, no gene assigned.
- 2 L-Alanine [extracellular] + 2 H+ [extracellular] <=> 2 L-Alanine [cytosol] + 2 H+ [cytosol]. Cotransport of L-alanine and H+, no gene assigned.
- L-Threonine [extracellular] + Na+ [extracellular] <=> L-Threonine [cytosol] + Na+ [cytosol]. L-threonine  via sodium symport (periplasm), no gene assigned.
- 2 L-Serine [extracellular] + 2 H+ [extracellular] <=> 2 L-Serine [cytosol] + 2 H+ [cytosol]. Cotransport of L-serine and H+, no gene assigned.
- 2 H+ [extracellular] + 2 L-Cysteine [extracellular] <=> 2 H+ [cytosol] + 2 L-Cysteine [cytosol]. Cotransport of L-cysteine and H+, no gene assigned.
- 2 L-Phenylalanine [extracellular] + 2 H+ [extracellular] <=> 2 L-Phenylalanine [cytosol] + 2 H+ [cytosol]. Cotransport of L-phenylalanine and H+, no gene assigned.
- 2 Cl- [extracellular] + H+ [extracellular] <=> H+ [cytosol] + 2 Cl- [cytosol]. Chloride/Proton Antiport, no gene assigned.
- L-Valine [extracellular] <=> L-Valine [cytosol]. Trans-Rxnbwi-115362.Ce.Maizeexp.Val_Val, no gene assigned.
- L-Tyrosine [extracellular] <=> L-Tyrosine [cytosol]. L-tyrosine transport via diffusion (extracellular to periplasm), no gene assigned.